247156.8 (emmamglass/ProbioticsAndWomensHealth): Arginine and proline metabolism
Organism: Nocardia farcinica IFM 10152
35 reactions and 67 genes.
The model file names no subsystems; reactions are grouped by the subsystem or pathway that their identifiers have in BiGG, VMH, KEGG or MetaCyc, so a group may be only a fragment of its pathway.
Identifiers like sbh:SBI_00253 are KEGG genes, often of other species, which seem to stand in for this genome's matching genes.

1. N-acetyl-L-citrulline amidohydrolase, EC 3.5.1.16
   N-Acetyl-L-citrulline + H2O <=> Citrulline + Acetate  (cytosol)
   Genes: sbh:SBI_00253

2. 2-N-acetyl-L-ornithine amidohydrolase, EC 3.5.1.14, 3.5.1.16
   N-Acetylornithine + H2O <=> Ornithine + Acetate  (cytosol)
   Genes: sbh:SBI_00253

3. L-Ornithine Ammonia-Lyase (Cyclizing; L-Proline-Forming), EC 4.3.1.12
   Ornithine => L-Proline + NH3  (cytosol)
   Genes: nfa:NFA_48620 or car:cauri_1343

4. 1-pyrroline-5-carboxylate reductase, EC 1.5.1.2
   NADP + L-Proline <=> 1-Pyrroline-5-carboxylate + NADPH + 2 H+  (cytosol)
   Genes: nfa:NFA_51770

5. 1-pyrroline-5-carboxylate reductase, EC 1.5.1.2
   NAD + L-Proline <=> NADH + 2 H+ + 1-Pyrroline-5-carboxylate  (cytosol)
   Genes: nfa:NFA_51770

6. Proline Racemase, EC 5.1.1.4
   L-Proline => D-Proline  (cytosol)
   Genes: hdi:HDIA_0807

7. 5-Aminopentanoate:lipoate oxidoreductase (cyclizing), EC 1.21.4.1
   (R)-Lipoic acid + 5-Aminopentanoate <=> D-Proline + Dihydrolipoate  (cytosol)
   Genes: nfa:NFA_24680 or nfa:NFA_27230 or nfa:NFA_25860 or sbh:SBI_01547 or nfa:NFA_12750 or mdu:MDUV_00200

8. Carbamoyl-phosphate:L-ornithine carbamoyltransferase, EC 2.1.3.3
   Carbamoylphosphate + Ornithine => Phosphate + H+ + Citrulline  (cytosol)
   Genes: rgn:RGna_12855 or nfa:NFA_19400

9. 2-N-acetyl-L-ornithine:L-glutamate N-acetyltransferase, EC 2.3.1.35
   L-Glutamate + N-Acetylornithine <=> Ornithine + N-Acetyl-L-glutamate  (cytosol)
   Genes: nfa:NFA_19370

10. Ornithine Decarboxylase, EC 4.1.1.17
   Ornithine + H+ => CO2 + Putrescine  (cytosol)
   Genes: nfa:NFA_37850

11. Acetyl-Coa:Putrescine N-Acetyltransferase, EC 2.3.1.57
   Putrescine + Acetyl-CoA => N-Acetylputrescine + CoA + H+  (cytosol)
   Genes: halj:G9465_20700 or gsk:KN400_1880 or nfr:ERS450000_01362 or nfr:ERS450000_01880

12. N-Acetylputrescine:oxygen, EC 1.4.3.4
   N-Acetylputrescine + H2O + O2 => N4-Acetylaminobutanal + NH3 + H2O2  (cytosol)
   Genes: nfa:NFA_26430 or nfa:NFA_30780

13. N4-Acetylaminobutanal:NAD+ oxidoreductase, EC 1.2.1.3
   H2O + NAD + N4-Acetylaminobutanal <=> 4-Acetamidobutanoate + NADH + 2 H+  (cytosol)
   Genes: sld:T261_0279 or nfa:NFA_12040 or nfa:NFA_54770 or nfa:NFA_9820 or nfa:NFA_12210 or nfa:NFA_46630 or bme:BMEII0141

14. putrescine:pyruvate aminotransferase, EC 2.6.1.-, 2.6.1.113, 2.6.1.29
   Pyruvate + Putrescine <=> L-Alanine + 4-Aminobutanal  (cytosol)
   Genes: nfa:NFA_37950

15. 4-Aminobutyraldehyde:NAD+ oxidoreductase, EC 1.2.1.3
   4-Aminobutanal + H2O + NADP <=> GABA + NADPH + 2 H+  (cytosol)
   Genes: sld:T261_0279 or nfa:NFA_12040 or nfa:NFA_54770 or nfa:NFA_9820 or nfa:NFA_12210 or nfa:NFA_46630 or bme:BMEII0141

16. 1-pyrroline dehydrogenase, EC 1.2.1.-, 1.2.1.19, 1.2.1.3
   H2O + NAD + 4-Aminobutanal <=> NADH + 2 H+ + GABA  (cytosol)
   Genes: sld:T261_0279 or nfa:NFA_12040 or nfa:NFA_54770 or nfa:NFA_9820 or nfa:NFA_12730 or nfa:NFA_12210 or nfa:NFA_46630 or bme:BMEII0141

17. ACETYLGLUTKIN-RXN, EC 2.7.2.8
   ATP + N-Acetyl-L-glutamate <=> ADP + n-acetylglutamyl-phosphate  (cytosol)
   Genes: nfa:NFA_19380

18. N-Acetyl-G-Glutamyl-Phosphate Reductase, Irreversible, Mitochondrial, EC 1.2.1.38
   n-acetylglutamyl-phosphate + NADPH + H+ <=> 2-Acetamido-5-oxopentanoate + NADP + Phosphate  (cytosol)
   Genes: nfa:NFA_19360

19. 2-N-acetyl-L-ornithine:2-oxoglutarate 5-aminotransferase, EC 2.6.1.11
   2-Oxoglutarate + N-Acetylornithine <=> L-Glutamate + 2-Acetamido-5-oxopentanoate  (cytosol)
   Genes: nfa:NFA_19390

20. Amino-Acid N-Acetyltransferase, EC 2.3.1.1
   Acetyl-CoA + L-Glutamate => N-Acetyl-L-glutamate + CoA + H+  (cytosol)
   Genes: nfa:NFA_38590 or celz:E5225_12325 or rbn:RBXJA2T_00809 or acp:A2cp1_1084 or nfa:NFA_19370 or micb:MicB006_4338 or ade:Adeh_1022 or nfa:NFA_53020 or smal:SMALA_5086 or meu:ACJ67_12420

21. ATP-L-glutamate 5-phosphotransferase, EC 2.7.2.11
   ATP + L-Glutamate <=> ADP + L-Glutamyl 5-phosphate  (cytosol)
   Genes: nfr:ERS450000_02751

22. Glutamate-5-Semialdehyde Dehydrogenase, Glyoxysome, EC 1.2.1.41
   L-Glutamyl 5-phosphate + NADPH + H+ => L-Glutamate5-semialdehyde + NADP + Phosphate  (cytosol)
   Genes: nfa:NFA_13710

23. L-Glutamate 5-semialdehyde:NAD+ oxidoreductase, EC 1.2.1.88, 1.5.1.12
   H2O + NAD + L-Glutamate5-semialdehyde <=> NADH + L-Glutamate + 2 H+  (cytosol)
   Genes: bsed:DN745_14520 or nfa:NFA_47480

24. L-erythro-4-Hydroxyglutamate:2-oxoglutarate aminotransferase, EC 2.6.1.1, 2.6.1.23
   (2S,4R)-2-amino-4-hydroxypentanedioate + 2-Oxoglutarate <=> (2R)-2-hydroxy-4-oxopentanedioate + L-Glutamate  (cytosol)
   Genes: asg:FB03_04035 or pmut:DPM13_18890

25. ARGININE-DEIMINASE-RXN, EC 3.5.3.6
   L-Arginine + H2O => NH3 + Citrulline  (cytosol)
   Genes: nfa:NFA_32780 or nfa:NFA_49090

26. HPROa, EC 1.5.1.2
   trans-4-Hydroxy-L-proline + NAD <=> 3-Hydroxy-L-1-pyrroline-5-carboxylate + NADH + 2 H+  (cytosol)
   Genes: nfa:NFA_51770

27. L-hydroxyproline dehydrogenase (NADP), EC 1.5.1.2
   NADP + trans-4-Hydroxy-L-proline <=> NADPH + 2 H+ + 3-Hydroxy-L-1-pyrroline-5-carboxylate  (cytosol)
   Genes: nfa:NFA_51770

28. 4-Guanidinobutanamide amidohydrolase, EC 3.5.1.4
   4-Guanidinobutanamide + H2O => 4-Guanidinobutanoate + NH3  (cytosol)
   Genes: nfa:NFA_33260 or nfa:NFA_28320 or nfa:NFA_7560 or nfr:ERS450000_02236 or lagg:B0E33_10030 or vei:Veis_0353 or mvq:MYVA_1393

29. Urea:carbon-dioxide ligase (ADP-forming), EC 6.3.4.6
   ATP + Urea + H2CO3 <=> ADP + Phosphate + H+ + Allophanate  (cytosol)
   Genes: nfa:NFA_22190

30. Urea-1-carboxylate amidohydrolase, EC 3.5.1.54
   Allophanate + H2O + 3 H+ => 2 CO2 + 2 NH3  (cytosol)
   Genes: nfa:NFA_22180 or ndp:E2C04_14660 or acb:A1S_1269

31. L-erythro-4-Hydroxyglutamate:NAD+ oxidoreductase, EC 1.5.1.12, 1.5.99.8
   4-Hydroxy-L-glutamate + NADH + 2 H+ <=> L-4-Hydroxyglutamatesemialdehyde + H2O + NAD  (cytosol)
   Genes: bsed:DN745_14520 or nfa:NFA_47480

32. rxn05124, EC 1.4.3.-, 1.4.3.M3
   gamma-L-Glutamylputrescine + H2O + O2 => gamma-glutamyl-gamma-butyraldehyde + NH3 + H2O2  (cytosol)
   Genes: btt:HD73_0482 or nfa:NFA_12700

33. Creatinine amidohydrolase, EC 3.5.2.10
   Creatinine + H2O <=> Creatine  (cytosol)
   Genes: nfa:NFA_32090

34. Creatinine iminohydrolase, EC 3.5.4.1, 3.5.4.21
   H2O + H+ + Creatinine <=> N-Methylhydantoin + NH3  (cytosol)
   Genes: sfa:Sfla_2548

35. N-Methylimidazolidine-2,4-dione amidohydrolase (ATP-hydrolysing), EC 3.5.2.14
   N-Methylhydantoin + 2 H2O + ATP => N-Carbamoylsarcosine + ADP + Phosphate + 2 H+  (cytosol)
   Genes: nfa:NFA_21950 or nfa:NFA_21940

Genes: nfa:NFA_26430, nfa:NFA_30780, sbh:SBI_00253, nfa:NFA_24680, nfa:NFA_27230, nfa:NFA_25860, sbh:SBI_01547, nfa:NFA_12750, mdu:MDUV_00200, sld:T261_0279, nfa:NFA_12040, nfa:NFA_54770, nfa:NFA_9820, nfa:NFA_12210, nfa:NFA_46630, bme:BMEII0141, nfa:NFA_12730, nfa:NFA_22180, ndp:E2C04_14660, acb:A1S_1269, nfa:NFA_38590, celz:E5225_12325, rbn:RBXJA2T_00809, acp:A2cp1_1084, nfa:NFA_19370, micb:MicB006_4338, ade:Adeh_1022, nfa:NFA_53020, smal:SMALA_5086, meu:ACJ67_12420, nfa:NFA_19360, nfa:NFA_48620, car:cauri_1343, nfa:NFA_21950, nfa:NFA_21940, nfa:NFA_32780, nfa:NFA_49090, nfa:NFA_13710, nfa:NFA_19380, nfa:NFA_51770, hdi:HDIA_0807, halj:G9465_20700, gsk:KN400_1880, nfr:ERS450000_01362, nfr:ERS450000_01880, nfa:NFA_37950, rgn:RGna_12855, nfa:NFA_19400, nfa:NFA_33260, nfa:NFA_28320, nfa:NFA_7560, nfr:ERS450000_02236, lagg:B0E33_10030, vei:Veis_0353, mvq:MYVA_1393, nfa:NFA_22190, nfr:ERS450000_02751, nfa:NFA_37850, bsed:DN745_14520, nfa:NFA_47480, btt:HD73_0482, nfa:NFA_12700, asg:FB03_04035, pmut:DPM13_18890, nfa:NFA_19390, nfa:NFA_32090, sfa:Sfla_2548